One subsystem of Path2Models BMID000000140985, a genome-scale metabolic model of Sorangium cellulosum (strain So ce56): 4 reactions and 2 genes.
The model assigns no subsystems; reactions are grouped by the KEGG pathway of their KEGG reaction, so a group may be only a fragment of its pathway. Arrows are two-way because the pipeline did not curate directions.

reaction | equation | compartment | EC | gene rule | PMID
R06883 | H2O + 1,2-bis(4-hydroxyphenyl)propan-2-ol + NAD(+) <=> H(+) + NADH(2-) + bisphenol A + dioxygen | intracellular | 1.14.-.- | sce0675 or sce7167 | -
R06888 | H2O + 2,3-Bis(4-hydroxyphenyl)-1,2-propanediol + NAD(+) <=> H(+) + NADH(2-) + 2,2-bis(4-hydroxyphenyl)-1-propanol + dioxygen | intracellular | 1.14.-.- | sce0675 or sce7167 | -
R09102 | Bis(4-hydroxyphenyl)methane <=> Bis(4-hydroxyphenyl)methanol | intracellular | 1.14.-.- | sce0675 or sce7167 | -
R09104 | 4,4'-Dihydroxybenzophenone <=> 4-Hydroxyphenyl-4-hydroxybenzoate | intracellular | 1.14.-.- | sce0675 or sce7167 | -

Subsystem: Bisphenol degradation